Folate biosynthesis in Lactiplantibacillus plantarum
Subsystem of Lactobacillus plantarum strain MHO2.4 (Tjmoutinho/Lactobacillus), a genome-scale metabolic model of Lactiplantibacillus plantarum. It holds 10 reactions and 8 genes.
The model file names no subsystems; reactions are grouped by the subsystem or pathway that their identifiers have in BiGG, VMH, KEGG or MetaCyc, so a group may be only a fragment of its pathway.

1. 2-amino-4-hydroxy-6-(D-erythro-1,2,3-trihydroxypropyl)-7,8-dihydropteridine glycolaldehyde-lyase (rxn02504_c), EC 4.1.2.25
   Dihydroneopterin ⇌ Glycolaldehyde + 6-hydroxymethyl dihydropterin  (cytosol)
   Genes: 1590_._336_._peg_._375

2. ATP:2-amino-4-hydroxy-6-hydroxymethyl-7,8-dihydropteridine 6'-pyrophosphotransferase (rxn02503_c), EC 2.7.6.3
   ATP + 6-hydroxymethyl dihydropterin ⇌ AMP + H+ + 2-Amino-4-hydroxy-6-hydroxymethyl-7-8-dihydropteridinediphosphate  (cytosol)
   Genes: 1590_._336_._peg_._376

3. 2-amino-4-hydroxy-6-hydroxymethyl-7,8-dihydropteridine-diphosphate:4-aminobenzoate 2-amino-4-hydroxydihydropteridine-6-methenyltransferase (rxn02201_c), EC 2.5.1.15
   ABEE + 2-Amino-4-hydroxy-6-hydroxymethyl-7-8-dihydropteridinediphosphate → PPi + H+ + Dihydropteroate  (cytosol)
   Genes: 1590_._336_._peg_._380 or 1590_._336_._peg_._1863

4. 2-amino-4-hydroxy-6-hydroxymethyl-7,8-dihydropteridine:4-aminobenzoate 2-amino-4-hydroxydihydropteridine-6-methenyltransferase (rxn02200_c), EC 2.5.1.15
   ABEE + 6-hydroxymethyl dihydropterin ⇌ H2O + Dihydropteroate  (cytosol)
   Genes: 1590_._336_._peg_._380 or 1590_._336_._peg_._1863

5. 7,8-dihydropteroate:L-glutamate ligase (ADP-forming) (rxn01603_c), EC 6.3.2.12, 6.3.2.17
   ATP + L-Glutamate + Dihydropteroate → ADP + Phosphate + H+ + Dihydrofolate  (cytosol)
   Genes: (1590_._336_._peg_._2145 or 1590_._336_._peg_._378) and (1590_._336_._peg_._2145 or 1590_._336_._peg_._378)

6. GTP 8,9-hydrolase (rxn00302_c), EC 3.5.4.16
   H2O + GTP → Formamidopyrimidine nucleoside triphosphate  (cytosol)
   Genes: 1590_._336_._peg_._377 or 1590_._336_._peg_._3091

7. formamidopyrimidine nucleoside triphosphate amidohydrolase (rxn03419_c), EC 3.5.4.16
   H2O + Formamidopyrimidine nucleoside triphosphate ⇌ Formate + H+ + 2,5-Diaminopyrimidine nucleoside triphosphate  (cytosol)
   Genes: 1590_._336_._peg_._377 or 1590_._336_._peg_._3091

8. 2,5-Diaminopyrimidine nucleoside triphosphate mutase (rxn03421_c), EC 3.5.4.16
   2,5-Diaminopyrimidine nucleoside triphosphate ⇌ 2,5-Diamino-6-(5'-triphosphoryl-3',4'-trihydroxy-2'-oxopentyl)- amino-4-oxopyrimidine  (cytosol)
   Genes: 1590_._336_._peg_._377 or 1590_._336_._peg_._3091

9. 2-Amino-4-hydroxy-6-(erythro-1,2,3-trihydroxypropyl) dihydropteridine triphosphate hydrolase (rxn03174_c), EC 3.5.4.16
   2,5-Diamino-6-(5'-triphosphoryl-3',4'-trihydroxy-2'-oxopentyl)- amino-4-oxopyrimidine → H2O + 7,8-Dihydroneopterin 3'-triphosphate  (cytosol)
   Genes: 1590_._336_._peg_._377 or 1590_._336_._peg_._3091

10. Tetrahydrofolate:L-glutamate gamma-ligase (ADP-forming) (rxn00689_c), EC 6.3.2.17
   ATP + L-Glutamate + Tetrahydrofolate → ADP + Phosphate + H+ + THF-L-glutamate  (cytosol)
   Genes: (1590_._336_._peg_._2145 or 1590_._336_._peg_._378) and (1590_._336_._peg_._2145 or 1590_._336_._peg_._378)

Genes: 1590_._336_._peg_._380, 1590_._336_._peg_._1863, 1590_._336_._peg_._375, 1590_._336_._peg_._377, 1590_._336_._peg_._3091, 1590_._336_._peg_._376, 1590_._336_._peg_._2145, 1590_._336_._peg_._378